46506.2062 (emmamglass/PATHGENN): Peptidoglycan biosynthesis
Organism: Bacteroides stercoris
6 reactions and 10 genes.
The model file names no subsystems; reactions are grouped by the subsystem or pathway that their identifiers have in BiGG, VMH, KEGG or MetaCyc, so a group may be only a fragment of its pathway.
The model names genes by KEGG entries, such as boa:Bovatus_03295. These are probably homologs, not this organism's own genes.

1. Undecaprenyl-diphosphate phosphohydrolase, EC 3.6.1.27
   Bactoprenyl diphosphate + H2O => Phosphate + 2 H+ + Undecaprenylphosphate  (cytosol)
   Genes: boa:Bovatus_03295 or ppol:X809_11860 or bun:Bun01g_19530

2. Udpmurac(Oyl-L-Ala-D-Gamma-Glu-L-Lys-D-Ala-D-Ala):Undecaprenyl-Phosphate Phospho-N-Acetylmuramoyl-Pentapeptide-Transferase, EC 2.7.8.13
   UDPMurAc(oyl-L-Ala-D-gamma-Glu-L-Lys-D-Ala-D-Ala) + Undecaprenylphosphate <=> MurAc(oyl-L-Ala-D-gamma-Glu-L-Lys-D-Ala-D-Ala)-diphospho- undecaprenol + UMP  (cytosol)
   Genes: bun:Bun01g_04450

3. Udp-N-Acetylmuramoyl-L-Alanyl-Gamma-D-Glutamyl-Meso-2,6-Diaminopimeloyl-D-Alanyl-D-Alanine:Undecaprenyl-Phosphate Phospho-N-Acetylmuramoyl-Pentapeptide-Transferase, EC 2.7.8.13
   Undecaprenylphosphate + UDP-N-acetylmuramoyl-L-alanyl-D-glutamyl-6-carboxy-L-lysyl-D-alanyl- D-alanine <=> UMP + Undecaprenyl-diphospho-N-acetylmuramoyl-L-alanyl-D-glutamyl-meso-2-6-diaminopimeloyl-D-alanyl-D-alanine  (cytosol)
   Genes: bun:Bun01g_04450

4. Udp-N-Acetyl-D-Glucosamine:Undecaprenyl-Diphospho-N-Acetylmuramoyl-L-Alanyl-Gamma-D-Glutamyl-Meso-2,6-Diaminopimeloyl-D-Alanyl-D-Alanine 4-Beta-N-Acetylglucosaminlytransferase, EC 2.4.1.227
   Undecaprenyl-diphospho-N-acetylmuramoyl-L-alanyl-D-glutamyl-meso-2-6-diaminopimeloyl-D-alanyl-D-alanine + UDP-N-acetylglucosamine <=> Undecaprenyl-diphospho-N-acetylmuramoyl--N-acetylglucosamine-L-ala-D-glu-meso-2-6-diaminopimeloyl-D-ala-D-ala + UDP  (cytosol)
   Genes: lxy:O159_16300 or bun:Bun01g_04480

5. Udp-N-Acetyl-D-Glucosamine:N-Acetyl-Alpha-D-Muramyl(Oyl-L-Ala-Gamma-D-Glu-L-Lys-D-Ala-D-Ala)-Diphosphoundecaprenol 4-Beta-N-Acetylglucosaminlytransferase, EC 2.4.1.227
   MurAc(oyl-L-Ala-D-gamma-Glu-L-Lys-D-Ala-D-Ala)-diphospho- undecaprenol + UDP-N-acetylglucosamine <=> Undecaprenyl-diphospho-N-acetylmuramoyl-(N-acetylglucosamine)-L-alanyl-gamma-D-glutamyl-L-lysyl-D-alanyl-D-alanine + UDP  (cytosol)
   Genes: lxy:O159_16300 or bun:Bun01g_04480

6. Udp-N-Acetylmuramoyl-L-Alanyl-D-Glutamyl-L-Lysine:Alanyl-D-Alanine Ligase (Adp-Forming), EC 6.3.2.10
   UDP-N-acetylmuramoyl-L-alanyl-D-glutamyl-L-lysine + ATP + Ala-Ala <=> UDP-N-acetylmuramoyl-L-alanyl-D-glutamyl-L-lysyl-D-alanyl-D-alanine + ADP + Phosphate + H+  (cytosol)
   Genes: net:Neut_0908 or mmc:Mmcs_4665 or bhf:C3V43_11010 or hmo:HM1_1592

Genes: lxy:O159_16300, bun:Bun01g_04480, boa:Bovatus_03295, ppol:X809_11860, bun:Bun01g_19530, net:Neut_0908, mmc:Mmcs_4665, bhf:C3V43_11010, hmo:HM1_1592, bun:Bun01g_04450